CS_bin_19_pep (JianfengLiu1/Biohydrogen_GEMs_iMeta): Transport, Inner Membrane
Organism: an organism or community that the file does not name
66 reactions and 18 genes.
The model file names no subsystems; reactions are grouped by the subsystem or pathway that their identifiers have in BiGG, VMH, KEGG or MetaCyc, so a group may be only a fragment of its pathway.

- 1,2-Diacyl-sn-glycerol (didodecanoyl, n-C12:0) [periplasm] -> 1,2-Diacyl-sn-glycerol (didodecanoyl, n-C12:0) [cytosol]. 1,2 diacylglycerol transport via flipping (periplasm to cytoplasm, n-C12:0), no gene assigned.
- 2-Acyl-sn-glycero-3-phosphoethanolamine (n-C12:0) [periplasm] -> 2-Acyl-sn-glycero-3-phosphoethanolamine (n-C12:0) [cytosol]. 2-Acyl-sn-glycero-3-phosphoethanolamine (n-C12:0) transporter via facilitated diffusion (periplasm), no gene assigned.
- 2-Acyl-sn-glycero-3-phosphoethanolamine (n-C14:0) [periplasm] -> 2-Acyl-sn-glycero-3-phosphoethanolamine (n-C14:0) [cytosol]. 2-Acyl-sn-glycero-3-phosphoethanolamine (n-C14:0) transporter via facilitated diffusion (periplasm), no gene assigned.
- 2-Acyl-sn-glycero-3-phosphoethanolamine (n-C14:1) [periplasm] -> 2-Acyl-sn-glycero-3-phosphoethanolamine (n-C14:1) [cytosol]. 2-Acyl-sn-glycero-3-phosphoethanolamine (n-C14:1) transporter via facilitated diffusion (periplasm), no gene assigned.
- 2-Acyl-sn-glycero-3-phosphoethanolamine (n-C16:0) [periplasm] -> 2-Acyl-sn-glycero-3-phosphoethanolamine (n-C16:0) [cytosol]. 2-Acyl-sn-glycero-3-phosphoethanolamine (n-C16:0) transporter via facilitated diffusion (periplasm), no gene assigned.
- 2-Acyl-sn-glycero-3-phosphoethanolamine (n-C16:1) [periplasm] -> 2-Acyl-sn-glycero-3-phosphoethanolamine (n-C16:1) [cytosol]. 2-Acyl-sn-glycero-3-phosphoethanolamine (n-C16:1) transporter via facilitated diffusion (periplasm), no gene assigned.
- 2-Acyl-sn-glycero-3-phosphoethanolamine (n-C18:0) [periplasm] -> 2-Acyl-sn-glycero-3-phosphoethanolamine (n-C18:0) [cytosol]. 2-Acyl-sn-glycero-3-phosphoethanolamine (n-C18:0) transporter via facilitated diffusion (periplasm), no gene assigned.
- 2-Acyl-sn-glycero-3-phosphoethanolamine (n-C18:1) [periplasm] -> 2-Acyl-sn-glycero-3-phosphoethanolamine (n-C18:1) [cytosol]. 2-Acyl-sn-glycero-3-phosphoethanolamine (n-C18:1) transporter via facilitated diffusion (periplasm), no gene assigned.
- 2-Acyl-sn-glycero-3-phosphoglycerol (n-C12:0) [periplasm] -> 2-Acyl-sn-glycero-3-phosphoglycerol (n-C12:0) [cytosol]. 2-Acyl-sn-glycero-3-phosphoglycerol (n-C12:0) transporter via facilitated diffusion (periplasm), no gene assigned.
- 2-Acyl-sn-glycero-3-phosphoglycerol (n-C14:0) [periplasm] -> 2-Acyl-sn-glycero-3-phosphoglycerol (n-C14:0) [cytosol]. 2-Acyl-sn-glycero-3-phosphoglycerol (n-C14:0) transporter via facilitated diffusion (periplasm), no gene assigned.
- 2-Acyl-sn-glycero-3-phosphoglycerol (n-C14:1) [periplasm] -> 2-Acyl-sn-glycero-3-phosphoglycerol (n-C14:1) [cytosol]. 2-Acyl-sn-glycero-3-phosphoglycerol (n-C14:1) transporter via facilitated diffusion (periplasm), no gene assigned.
- 2-Acyl-sn-glycero-3-phosphoglycerol (n-C16:0) [periplasm] -> 2-Acyl-sn-glycero-3-phosphoglycerol (n-C16:0) [cytosol]. 2-Acyl-sn-glycero-3-phosphoglycerol (n-C16:0) transporter via facilitated diffusion (periplasm), no gene assigned.
- 2-Acyl-sn-glycero-3-phosphoglycerol (n-C16:1) [periplasm] -> 2-Acyl-sn-glycero-3-phosphoglycerol (n-C16:1) [cytosol]. 2-Acyl-sn-glycero-3-phosphoglycerol (n-C16:1) transporter via facilitated diffusion (periplasm), no gene assigned.
- 2-Acyl-sn-glycero-3-phosphoglycerol (n-C18:0) [periplasm] -> 2-Acyl-sn-glycero-3-phosphoglycerol (n-C18:0) [cytosol]. 2-Acyl-sn-glycero-3-phosphoglycerol (n-C18:0) transporter via facilitated diffusion (periplasm), no gene assigned.
- 2-Acyl-sn-glycero-3-phosphoglycerol (n-C18:1) [periplasm] -> 2-Acyl-sn-glycero-3-phosphoglycerol (n-C18:1) [cytosol]. 2-Acyl-sn-glycero-3-phosphoglycerol (n-C18:1) transporter via facilitated diffusion (periplasm), no gene assigned.
- Acetoacetate [periplasm] + H+ [periplasm] -> Acetoacetate [cytosol] + H+ [cytosol]. Acetoacetate transport via proton symport  (periplasm), encoded by CS_bin_19_GM000494.
- L-Aspartate [periplasm] + H+ [periplasm] -> L-Aspartate [cytosol] + H+ [cytosol]. L-aspartate transport in via proton symport (periplasm), encoded by CS_bin_19_GM000259.
- Butyrate (n-C4:0) [periplasm] + H+ [periplasm] -> Butyrate (n-C4:0) [cytosol] + H+ [cytosol]. Butyrate transport via proton symport, reversible (periplasm), encoded by CS_bin_19_GM000494.
- Cadmium [cytosol] + H+ [periplasm] + Potassium [periplasm] -> Cadmium [periplasm] + H+ [cytosol] + Potassium [cytosol]. Cadmium (Cd+2) transport out via proton antiport (periplasm), encoded by CS_bin_19_GM000561 or CS_bin_19_GM001471 or (CS_bin_19_GM000561 and CS_bin_19_GM001471).
- CO2 [periplasm] <-> CO2 [cytosol]. CO2 transporter via diffusion (periplasm), spontaneous (no gene).
- Co2+ [cytosol] + H+ [periplasm] + Potassium [periplasm] -> Co2+ [periplasm] + H+ [cytosol] + Potassium [cytosol]. Cobalt transport out via proton antiporter (periplasm), encoded by CS_bin_19_GM000561 or CS_bin_19_GM001471 or (CS_bin_19_GM000561 and CS_bin_19_GM001471).
- Carbon monoxide [periplasm] <-> Carbon monoxide [cytosol]. Co transport via diffusion (periplasm to cytosol), spontaneous (no gene).
- Fe2+ [cytosol] + H+ [periplasm] + Potassium [periplasm] -> Fe2+ [periplasm] + H+ [cytosol] + Potassium [cytosol]. Iron(II) transport out via antiport (periplasm), encoded by CS_bin_19_GM000561 or CS_bin_19_GM001471 or (CS_bin_19_GM000561 and CS_bin_19_GM001471).
- D-Glucosamine 6-phosphate [periplasm] + 2 Phosphate [cytosol] -> D-Glucosamine 6-phosphate [cytosol] + 2 Phosphate [periplasm]. D-Glucosamine 6-phosphate transport via phosphate antiport (periplasm), no gene assigned.
- D-Glucuronate [periplasm] + H+ [periplasm] -> D-Glucuronate [cytosol] + H+ [cytosol]. D-glucuronate transport via proton symport, reversible (periplasm), encoded by CS_bin_19_GM000057 or CS_bin_19_GM001290.
- ATP [cytosol] + L-Glutamine [periplasm] + H2O [cytosol] -> ADP [cytosol] + L-Glutamine [cytosol] + H+ [cytosol] + Phosphate [cytosol]. L-glutamine transport via ABC system (periplasm) (EC 3.6.3.21), encoded by CS_bin_19_GM000091.
- L-Glutamate [periplasm] + H+ [periplasm] -> L-Glutamate [cytosol] + H+ [cytosol]. L-glutamate transport via proton symport, reversible (periplasm), encoded by CS_bin_19_GM000259.
- Glycerol [cytosol] <-> Glycerol [periplasm]. Glycerol transport via channel (periplasm), spontaneous (no gene).
- H2O [periplasm] <-> H2O [cytosol]. H2O transport via diffusion (periplasm), spontaneous (no gene).
- Hydrogen sulfide [cytosol] -> Hydrogen sulfide [periplasm]. H2s transport (periplasm), spontaneous (no gene).
- H+ [periplasm] + Hexanoate (n-C6:0) [periplasm] -> H+ [cytosol] + Hexanoate (n-C6:0) [cytosol]. Hexanoate transport via proton symport, reversible (periplasm), encoded by CS_bin_19_GM000494.
- 5-Methylcytosine [periplasm] + H+ [periplasm] -> 5-Methylcytosine [cytosol] + H+ [cytosol]. Cytosine transport in via proton symport  periplasm, no gene assigned.
- H+ [periplasm] + Magnesium [periplasm] -> H+ [cytosol] + Magnesium [cytosol]. Magnesium transport in via proton symport (periplasm), encoded by CS_bin_19_GM000551.
- H+ [periplasm] + Ammonium [cytosol] -> H+ [cytosol] + Ammonium [periplasm]. Ammonia transport out via proton antiport, encoded by CS_bin_19_GM001487.
- H+ [periplasm] + Potassium [periplasm] + Nickel [cytosol] -> H+ [cytosol] + Potassium [cytosol] + Nickel [periplasm]. Nickel transport out via antiport (periplasm), encoded by CS_bin_19_GM000561 or CS_bin_19_GM001471 or (CS_bin_19_GM000561 and CS_bin_19_GM001471).
- ATP [cytosol] + H2O [cytosol] + Phosphatidylethanolamine (didodecanoyl, n-C12:0) [cytosol] -> ADP [cytosol] + H+ [cytosol] + Phosphatidylethanolamine (didodecanoyl, n-C12:0) [periplasm] + Phosphate [cytosol]. Phosphatidylethanolamine transport via ABC system (n-C12:0, periplasm), encoded by CS_bin_19_GM000731 or CS_bin_19_GM001082 or CS_bin_19_GM001322.
- ATP [cytosol] + H2O [cytosol] + Phosphatidylethanolamine (ditetradecanoyl, n-C14:0) [cytosol] -> ADP [cytosol] + H+ [cytosol] + Phosphatidylethanolamine (ditetradecanoyl, n-C14:0) [periplasm] + Phosphate [cytosol]. Phosphatidylethanolamine transport via ABC system (n-C14:0, periplasm), encoded by CS_bin_19_GM000731 or CS_bin_19_GM001082 or CS_bin_19_GM001322.
- ATP [cytosol] + H2O [cytosol] + Phosphatidylethanolamine (ditetradec-7-enoyl, n-C14:1) [cytosol] -> ADP [cytosol] + H+ [cytosol] + Phosphatidylethanolamine (ditetradec-7-enoyl, n-C14:1) [periplasm] + Phosphate [cytosol]. Phosphatidylethanolamine transport via ABC system (n-C14:1, periplasm), encoded by CS_bin_19_GM000731 or CS_bin_19_GM001082 or CS_bin_19_GM001322.
- ATP [cytosol] + H2O [cytosol] + Phosphatidylethanolamine (dihexadecanoyl, n-C16:0) [cytosol] -> ADP [cytosol] + H+ [cytosol] + Phosphatidylethanolamine (dihexadecanoyl, n-C16:0) [periplasm] + Phosphate [cytosol]. Phosphatidylethanolamine transport via ABC system (n-C16:0, periplasm), encoded by CS_bin_19_GM000731 or CS_bin_19_GM001082 or CS_bin_19_GM001322.
- ATP [cytosol] + H2O [cytosol] + Phosphatidylethanolamine (dihexadec-9enoyl, n-C16:1) [cytosol] -> ADP [cytosol] + H+ [cytosol] + Phosphatidylethanolamine (dihexadec-9enoyl, n-C16:1) [periplasm] + Phosphate [cytosol]. Phosphatidylethanolamine transport via ABC system (n-C16:1, periplasm), encoded by CS_bin_19_GM000731 or CS_bin_19_GM001082 or CS_bin_19_GM001322.
- ATP [cytosol] + H2O [cytosol] + Phosphatidylethanolamine (dioctadecanoyl, n-C18:0) [cytosol] -> ADP [cytosol] + H+ [cytosol] + Phosphatidylethanolamine (dioctadecanoyl, n-C18:0) [periplasm] + Phosphate [cytosol]. Phosphatidylethanolamine transport via ABC system (n-C18:0, periplasm), encoded by CS_bin_19_GM000731 or CS_bin_19_GM001082 or CS_bin_19_GM001322.
- ATP [cytosol] + H2O [cytosol] + Phosphatidylethanolamine (dioctadec-11-enoyl, n-C18:1) [cytosol] -> ADP [cytosol] + H+ [cytosol] + Phosphatidylethanolamine (dioctadec-11-enoyl, n-C18:1) [periplasm] + Phosphate [cytosol]. Phosphatidylethanolamine transport via ABC system (n-C18:1, periplasm), encoded by CS_bin_19_GM000731 or CS_bin_19_GM001082 or CS_bin_19_GM001322.
- ATP [cytosol] + H2O [cytosol] + Phosphatidylglycerol (didodecanoyl, n-C12:0) [cytosol] -> ADP [cytosol] + H+ [cytosol] + Phosphatidylglycerol (didodecanoyl, n-C12:0) [periplasm] + Phosphate [cytosol]. Phosphatidylglycerol transport via ABC system (n-C12:0, periplasm), encoded by CS_bin_19_GM000731 or CS_bin_19_GM001082 or CS_bin_19_GM001322.
- ATP [cytosol] + H2O [cytosol] + Phosphatidylglycerol (ditetradecanoyl, n-C14:0) [cytosol] -> ADP [cytosol] + H+ [cytosol] + Phosphatidylglycerol (ditetradecanoyl, n-C14:0) [periplasm] + Phosphate [cytosol]. Phosphatidylglycerol transport via ABC system (n-C14:0, periplasm), encoded by CS_bin_19_GM000731 or CS_bin_19_GM001082 or CS_bin_19_GM001322.
- ATP [cytosol] + H2O [cytosol] + Phosphatidylglycerol (ditetradec-7-enoyl, n-C14:1) [cytosol] -> ADP [cytosol] + H+ [cytosol] + Phosphatidylglycerol (ditetradec-7-enoyl, n-C14:1) [periplasm] + Phosphate [cytosol]. Phosphatidylglycerol transport via ABC system (n-C14:1, periplasm), encoded by CS_bin_19_GM000731 or CS_bin_19_GM001082 or CS_bin_19_GM001322.
- ATP [cytosol] + H2O [cytosol] + Phosphatidylglycerol (dihexadecanoyl, n-C16:0) [cytosol] -> ADP [cytosol] + H+ [cytosol] + Phosphatidylglycerol (dihexadecanoyl, n-C16:0) [periplasm] + Phosphate [cytosol]. Phosphatidylglycerol transport via ABC system (n-C16:0, periplasm), encoded by CS_bin_19_GM000731 or CS_bin_19_GM001082 or CS_bin_19_GM001322.
- ATP [cytosol] + H2O [cytosol] + Phosphatidylglycerol (dihexadec-9-enoyl, n-C16:1) [cytosol] -> ADP [cytosol] + H+ [cytosol] + Phosphatidylglycerol (dihexadec-9-enoyl, n-C16:1) [periplasm] + Phosphate [cytosol]. Phosphatidylglycerol transport via ABC system (n-C16:1, periplasm), encoded by CS_bin_19_GM000731 or CS_bin_19_GM001082 or CS_bin_19_GM001322.
- ATP [cytosol] + H2O [cytosol] + Phosphatidylglycerol (dioctadecanoyl, n-C18:0) [cytosol] -> ADP [cytosol] + H+ [cytosol] + Phosphatidylglycerol (dioctadecanoyl, n-C18:0) [periplasm] + Phosphate [cytosol]. Phosphatidylglycerol transport via ABC system (n-C18:0, periplasm), encoded by CS_bin_19_GM000731 or CS_bin_19_GM001082 or CS_bin_19_GM001322.
- ATP [cytosol] + H2O [cytosol] + Phosphatidylglycerol (dioctadec-11-enoyl, n-C18:1) [cytosol] -> ADP [cytosol] + H+ [cytosol] + Phosphatidylglycerol (dioctadec-11-enoyl, n-C18:1) [periplasm] + Phosphate [cytosol]. Phosphatidylglycerol transport via ABC system (n-C18:1, periplasm), encoded by CS_bin_19_GM000731 or CS_bin_19_GM001082 or CS_bin_19_GM001322.
- ATP [cytosol] + H2O [cytosol] + Phosphatidylglycerophosphate (didodecanoyl, n-C12:0) [cytosol] -> ADP [cytosol] + H+ [cytosol] + Phosphatidylglycerophosphate (didodecanoyl, n-C12:0) [periplasm] + Phosphate [cytosol]. Phosphatidylglycerophosphate transport via ABC system (n-C12:0, periplasm), encoded by CS_bin_19_GM000731 or CS_bin_19_GM001082 or CS_bin_19_GM001322.
- ATP [cytosol] + H2O [cytosol] + Phosphatidylglycerophosphate (dihexadecanoyl, n-C16:0) [cytosol] -> ADP [cytosol] + H+ [cytosol] + Phosphatidylglycerophosphate (dihexadecanoyl, n-C16:0) [periplasm] + Phosphate [cytosol]. Phosphatidylglycerophosphate transport via ABC system (n-C16:0, periplasm), encoded by CS_bin_19_GM000731 or CS_bin_19_GM001082 or CS_bin_19_GM001322.
- 3 Sodium [periplasm] + Phosphate [periplasm] -> 3 Sodium [cytosol] + Phosphate [cytosol]. Phosphate transport in via three Na+ symporter (periplasm), no gene assigned.
- ATP [cytosol] + H2O [cytosol] + L-Prolinylglycine [periplasm] -> ADP [cytosol] + H+ [cytosol] + Phosphate [cytosol] + L-Prolinylglycine [cytosol]. L-Prolinylglycine (Pro-Gly) transport via ABC system (periplasm), no gene assigned.
- ATP [cytosol] + H2O [cytosol] + Putrescine [periplasm] -> ADP [cytosol] + H+ [cytosol] + Phosphate [cytosol] + Putrescine [cytosol]. Putrescine transport via ABC system (periplasm) (EC 3.6.3.31), encoded by CS_bin_19_GM000367 or CS_bin_19_GM000497 or CS_bin_19_GM001508.
- 3 hydroxy cis myristol 7 en [periplasm] <-> 3 hydroxy cis myristol 7 en [cytosol]. R 3 Hydroxy acid transport diffusion C141   periplasm, no gene assigned.
- (R)-3-Hydroxybutanoate [periplasm] <-> (R)-3-Hydroxybutanoate [cytosol]. R 3 Hydroxy acid transport diffusion C40   periplasm, no gene assigned.
- 3 hydroxyoctanoic acid [periplasm] <-> 3 hydroxyoctanoic acid [cytosol]. R 3 Hydroxy acid transport diffusion C80   periplasm, no gene assigned.
- ATP [cytosol] + H2O [cytosol] + Thiamin [periplasm] -> ADP [cytosol] + H+ [cytosol] + Phosphate [cytosol] + Thiamin [cytosol]. Thiamine transport via ABC system (periplasm), encoded by CS_bin_19_GM000367.
- Urea [periplasm] <-> Urea [cytosol]. Urea transport via facilitate diffusion (periplasm), no gene assigned.
- H+ [periplasm] + L-Xylulose [periplasm] -> H+ [cytosol] + L-Xylulose [cytosol]. L-xylulose transport in via proton symport (periplasm), encoded by CS_bin_19_GM000057.
- H+ [periplasm] + D-Xylose [periplasm] -> H+ [cytosol] + D-Xylose [cytosol]. D-xylose transport in via proton symport (periplasm), encoded by CS_bin_19_GM000217.
- H+ [periplasm] + Potassium [periplasm] + Zinc [cytosol] -> H+ [cytosol] + Potassium [cytosol] + Zinc [periplasm]. Zinc transport out via antiport (periplasm), encoded by CS_bin_19_GM000561 or CS_bin_19_GM001471 or (CS_bin_19_GM000561 and CS_bin_19_GM001471).
- Manganese [cytosol] -> Manganese [periplasm]. Manganese transport in via permease (no H+), encoded by CS_bin_19_GM001388.
- H+ [periplasm] + Manganese [periplasm] -> H+ [cytosol] + Manganese [cytosol]. Manganese (Mn+2) transport in via proton symport (periplasm), encoded by CS_bin_19_GM000882.
- ATP [cytosol] + H2O [cytosol] + Spermidine [periplasm] -> ADP [cytosol] + H+ [cytosol] + Phosphate [cytosol] + Spermidine [cytosol]. Spermidine transport via ABC system (periplasm) (EC 3.6.3.31), encoded by CS_bin_19_GM000497 or CS_bin_19_GM001508.
- H+ [periplasm] + Spermidine [cytosol] -> H+ [cytosol] + Spermidine [periplasm]. Spermidine transport out via proton antiport (periplasm), no gene assigned.

Genes: CS_bin_19_GM000494, CS_bin_19_GM000259, CS_bin_19_GM000561, CS_bin_19_GM001471, CS_bin_19_GM000057, CS_bin_19_GM001290, CS_bin_19_GM000091, CS_bin_19_GM000551, CS_bin_19_GM001388, CS_bin_19_GM000882, CS_bin_19_GM001487, CS_bin_19_GM000731, CS_bin_19_GM001082, CS_bin_19_GM001322, CS_bin_19_GM000367, CS_bin_19_GM000497, CS_bin_19_GM001508, CS_bin_19_GM000217